Nucleotide Salvage Pathway in Achromobacter xylosoxidans
Subsystem of Achromobacter xylosoxidans GCA_001051055.1 (cristalzucsd/Achromobacter_xylosoxidans), a genome-scale metabolic model of Achromobacter xylosoxidans. It holds 122 reactions and 57 genes.
The model file names no subsystems; reactions are grouped by the subsystem or pathway that their identifiers have in BiGG, VMH, KEGG or MetaCyc, so a group may be only a fragment of its pathway.

1. Nucleoside diphosphatase  GDP (NDP3), EC 3.6.1.6, 3.6.1.5, 3.6.1.42
   GDP + H2O => H+ + Phosphate + GMP  (cytoplasm)
   Rhea 22159, 22156; KEGG R00328; MetaNetX MNXR101928

2. 5'-nucleotidase (GMP) (NTD9), EC 3.1.3.5
   GMP + H2O => Phosphate + Guanosine  (cytoplasm)
   Genes: G_AKP87831__46__1 or G_AKP90256__46__1
   Rhea 27715, 27716; KEGG R01227; MetaNetX MNXR100381

3. Guanosine kinase (GSNK), EC 2.7.1.73
   ATP + Guanosine => H+ + ADP + GMP  (cytoplasm)
   Rhea 27711, 27710; KEGG R01228; MetaNetX MNXR100432

4. Guanylate kinase (GMP:ATP) (GK1), EC 2.7.4.8
   ATP + GMP <=> ADP + GDP  (cytoplasm)
   Genes: G_AKP90307__46__1
   Rhea 20783, 20782; KEGG R00332; MetaNetX MNXR100144

5. Nucleoside diphosphatase  UDP (NDP7), EC 3.6.1.6, 3.6.1.5, 3.1.3.2, 3.6.1.9
   H2O + UDP => H+ + UMP + Phosphate  (cytoplasm)
   Genes: G_AKP89618__46__1 or G_AKP90879__46__1
   KEGG R00155; MetaNetX MNXR101931

6. 5'-nucleotidase (UMP) (NTD2), EC 3.1.3.5
   UMP + H2O => Phosphate + Uridine  (cytoplasm)
   Genes: G_AKP87831__46__1 or G_AKP90256__46__1
   Rhea 29362, 29360; KEGG R00963; MetaNetX MNXR102032

7. Pyrimidine-nucleoside phosphorylase (uracil) (PYNP2r), EC 2.4.2.3, 2.4.2.2
   Phosphate + Uridine <=> Alpha-D-Ribose 1-phosphate + Uracil  (cytoplasm)
   Rhea 24391, 24388; KEGG R01876; MetaNetX MNXR103377

8. Purine-nucleoside phosphorylase (Adenosine) (PUNP1), EC 2.4.2.1
   Phosphate + Adenosine <=> Alpha-D-Ribose 1-phosphate + Adenine  (cytoplasm)
   Rhea 27644, 27645; KEGG R01561; MetaNetX MNXR103343

9. Purine-nucleoside phosphorylase (Deoxyadenosine) (PUNP2), EC 2.4.2.1
   Phosphate + Deoxyadenosine <=> 2-Deoxy-D-ribose 1-phosphate + Adenine  (cytoplasm)
   Rhea 27743, 27742; KEGG R02557; MetaNetX MNXR103344

10. Deoxyuridine phosphorylase (DURIPP), EC 2.4.2.3, 2.4.2.1, 2.4.2.4, 2.4.2.2
   Deoxyuridine + Phosphate <=> 2-Deoxy-D-ribose 1-phosphate + Uracil  (cytoplasm)
   Rhea 22825, 22824; KEGG R02484; MetaNetX MNXR97818

11. Thymidine phosphorylase (TMDPP), EC 2.4.2.4, 2.4.2.2
   Phosphate + Thymidine <=> 2-Deoxy-D-ribose 1-phosphate + Thymine  (cytoplasm)
   Rhea 16040, 16038; KEGG R01570; MetaNetX MNXR104887

12. Uracil phosphoribosyltransferase (UPPRT), EC 2.4.2.9
   Uracil + 5-Phospho-alpha-D-ribose 1-diphosphate => UMP + Diphosphate  (cytoplasm)
   Genes: G_AKP91651__46__1
   Rhea 13018, 13019; KEGG R00966; MetaNetX MNXR105142

13. UMP kinase (UMPK), EC 2.7.4.4, 2.7.4.22, 2.7.4.14
   UMP + ATP <=> ADP + UDP  (cytoplasm)
   Genes: G_AKP90871__46__1
   Rhea 24400, 24402; KEGG R00158; MetaNetX MNXR105118

14. Dihydrouracil dehydrogenase (NAD) (DURADx), EC 1.3.1.1
   NAD+ + 5,6-dihydrouracil <=> H+ + Uracil + NADH  (cytoplasm)
   Genes: G_AKP88805__46__1
   Rhea 20189, 20192; KEGG R00977; MetaNetX MNXR97816

15. Pyrimidine oxygenase (PYROX)
   H+ + O2 + Uracil + NADH => Ureidoacrylate peracid + NAD+  (cytoplasm)
   Genes: G_AKP90606__46__1
   MetaNetX MNXR103383

16. Adenine phosphoribosyltransferase (ADPT), EC 2.4.2.8, 2.4.2.7
   5-Phospho-alpha-D-ribose 1-diphosphate + Adenine => Diphosphate + AMP  (cytoplasm)
   Genes: G_AKP92453__46__1
   Rhea 16610, 16612; KEGG R00190; MetaNetX MNXR95482

17. Adenine deaminase (ADD), EC 3.5.4.2
   H+ + H2O + Adenine => Ammonium + Hypoxanthine  (cytoplasm)
   Rhea 23690, 23689; KEGG R01244; MetaNetX MNXR95443

18. Hypoxanthine phosphoribosyltransferase (Hypoxanthine) (HXPRT), EC 2.4.2.8
   5-Phospho-alpha-D-ribose 1-diphosphate + Hypoxanthine => IMP + Diphosphate  (cytoplasm)
   Rhea 17976, 17974; KEGG R01132; MetaNetX MNXR100752

19. 5'-nucleotidase (IMP) (NTD11), EC 3.1.3.5, 3.1.3.99
   IMP + H2O => Phosphate + Inosine  (cytoplasm)
   Genes: G_AKP87831__46__1 or G_AKP90256__46__1
   Rhea 27721, 27718; KEGG R01126; MetaNetX MNXR102030

20. Purine-nucleoside phosphorylase (Inosine) (PUNP5), EC 2.4.2.15, 2.4.2.1
   Phosphate + Inosine <=> Alpha-D-Ribose 1-phosphate + Hypoxanthine  (cytoplasm)
   Rhea 27649, 27647; KEGG R01863; MetaNetX MNXR103347

21. Insosine kinase (INSK), EC 2.7.1.73
   ATP + Inosine => H+ + IMP + ADP  (cytoplasm)
   Rhea 21142, 21143; KEGG R01131; MetaNetX MNXR100845

22. Uridine kinase  ATPUridine (URIK1), EC 2.7.1.48, 2.7.1.213
   ATP + Uridine => H+ + UMP + ADP  (cytoplasm)
   Rhea 16828, 16826; KEGG R00964; MetaNetX MNXR105162

23. Nucleoside triphosphate tripolyhydrolase (NTPTP2)
   H2O + GTP => Inorganic triphosphate + Guanosine  (cytoplasm)
   Genes: G_AKP92655__46__1
   Rhea 30562, 30559; MetaNetX MNXR102058

24. Ribonucleoside-diphosphate reductase (ADP) (RNDR1), EC 1.17.4.1
   ADP + Reduced thioredoxin => DADP + Oxidized thioredoxin + H2O  (cytoplasm)
   Genes: G_AKP88152__46__1 and G_AKP88151__46__1
   KEGG R02017; MetaNetX MNXR104060

25. Nucleoside-diphosphate kinase (ATP:dADP) (NDPK8), EC 2.7.4.6
   DADP + ATP <=> ADP + DATP  (cytoplasm)
   Genes: G_AKP91376__46__1
   Rhea 27675, 27674; KEGG R01137; MetaNetX MNXR101940

26. DATP amine hydrolysis (spontaneous) (DATPHs)
   H+ + DATP + H2O => Ammonium + DITP(4-)  (cytoplasm)
   Genes: none (spontaneous)
   MetaNetX MNXR97174

27. Nucleoside triphosphate pyrophosphorylase (ditp) (NTPP10), EC 3.6.1.66, 3.6.1.-
   DITP(4-) + H2O => H+ + DIMP C10H12N4O7P + Diphosphate  (cytoplasm)
   Genes: G_AKP90325__46__1
   Rhea 28343, 28342; KEGG R03531; MetaNetX MNXR102050

28. 5'-nucleotidase (dIMP) (NTD12)
   DIMP C10H12N4O7P + H2O => Phosphate + Deoxyinosine  (cytoplasm)
   Genes: G_AKP90256__46__1
   Rhea 29386, 29384; MetaNetX MNXR102031

29. Nucleoside triphosphate pyrophosphorylase (datp) (NTPP5), EC 3.6.1.19, 3.6.1.9
   DATP + H2O => H+ + Diphosphate + DAMP  (cytoplasm)
   Genes: G_AKP90879__46__1
   Rhea 28336, 28337; MetaNetX MNXR97173

30. 5'-nucleotidase (dAMP) (NTD6), EC 3.1.3.5, 3.1.3.89
   H2O + DAMP => Phosphate + Deoxyadenosine  (cytoplasm)
   Genes: G_AKP90256__46__1
   Rhea 29371, 29374; KEGG R02088; MetaNetX MNXR102036

31. Deoxyadenylate kinase (DADK), EC 2.7.4.11, 2.7.4.13, 2.7.4.3
   ATP + DAMP <=> DADP + ADP  (cytoplasm)
   Genes: G_AKP89814__46__1
   Rhea 23100, 23103; KEGG R01547; MetaNetX MNXR96117

32. Ribonucleoside-diphosphate reductase (UDP) (RNDR4), EC 1.17.4.1
   Reduced thioredoxin + UDP => DUDP + Oxidized thioredoxin + H2O  (cytoplasm)
   Genes: G_AKP88152__46__1 and G_AKP88151__46__1
   KEGG R02018; MetaNetX MNXR104066

33. Nucleoside-diphosphate kinase (ATP:dUDP) (NDPK6), EC 2.7.4.6
   DUDP + ATP <=> DUTP + ADP  (cytoplasm)
   Genes: G_AKP91376__46__1
   Rhea 28584, 28583; KEGG R02331; MetaNetX MNXR101938

34. DUTP diphosphatase (DUTPDP), EC 3.6.1.-, 3.6.1.23, 3.6.1.9
   DUTP + H2O => H+ + Diphosphate + DUMP  (cytoplasm)
   Genes: G_AKP89860__46__1 or G_AKP90879__46__1
   Rhea 10251, 10249; KEGG R02100; MetaNetX MNXR97822

35. Thymidylate synthase (TMDS), EC 2.1.1.45
   5,10-Methylenetetrahydrofolate + DUMP => DTMP + 7,8-Dihydrofolate  (cytoplasm)
   Genes: G_AKP92068__46__1
   Rhea 12106, 12104; KEGG R02101; MetaNetX MNXR104889

36. 5'-nucleotidase (dTMP) (NTD5), EC 3.1.3.35, 3.1.3.89, 3.1.3.5
   DTMP + H2O => Phosphate + Thymidine  (cytoplasm)
   Genes: G_AKP90256__46__1
   Rhea 11081, 11083; KEGG R01569; MetaNetX MNXR102035

37. Thymidine kinase (ATP:thymidine) (TMDK1), EC 2.7.1.145, 2.7.1.21
   Thymidine + ATP => H+ + ADP + DTMP  (cytoplasm)
   Genes: G_AKP88030__46__1 or G_AKP92009__46__1
   Rhea 19130, 19132; KEGG R01567; MetaNetX MNXR104885

38. DTMP kinase (DTMPK), EC 2.7.4.13, 2.7.4.12, 2.7.4.9
   ATP + DTMP <=> ADP + DTDP  (cytoplasm)
   Genes: G_AKP90835__46__1
   Rhea 13520, 13518; KEGG R02094; MetaNetX MNXR97804

39. Nucleoside-diphosphate kinase (ATP:dTDP) (NDPK4), EC 2.7.4.6
   ATP + DTDP <=> ADP + DTTP  (cytoplasm)
   Genes: G_AKP91376__46__1
   Rhea 27682, 27684; KEGG R02093; MetaNetX MNXR101937

40. Nucleoside triphosphate pyrophosphorylase (dttp) (NTPP7), EC 3.6.1.19, 3.6.1.9
   DTTP + H2O => H+ + DTMP + Diphosphate  (cytoplasm)
   Genes: G_AKP90879__46__1
   Rhea 28537, 28534; KEGG R11323; MetaNetX MNXR97809

41. RE2954 (PYK6)
   Phosphoenolpyruvate + H+ + DTDP => DTTP + Pyruvate  (cytoplasm)
   Genes: G_AKP88405__46__1

42. 5'-nucleotidase (dUMP) (NTD1), EC 3.1.3.5, 3.1.3.89
   H2O + DUMP => Deoxyuridine + Phosphate  (cytoplasm)
   Genes: G_AKP87831__46__1 or G_AKP90256__46__1
   Rhea 29358, 29355; KEGG R02102; MetaNetX MNXR102028

43. Deoxyuridine kinase (ATP:Deoxyuridine) (DURIK1), EC 2.7.1.145, 2.7.1.21
   Deoxyuridine + ATP => H+ + ADP + DUMP  (cytoplasm)
   Genes: G_AKP90482__46__1
   Rhea 28209, 28206; KEGG R02099; MetaNetX MNXR97817

44. 5'-nucleotidase (CMP) (NTD4), EC 3.1.3.5, 3.1.3.91
   H2O + CMP => Cytidine + Phosphate  (cytoplasm)
   Genes: G_AKP90256__46__1
   Rhea 29370, 29368; KEGG R00511; MetaNetX MNXR102034

45. Cytidine kinase (GTP) (CYTDK2), EC 2.7.1.48, 2.7.1.213
   Cytidine + GTP => H+ + GDP + CMP  (cytoplasm)
   Genes: G_AKP91285__46__1
   Rhea 28165, 28164; KEGG R00517; MetaNetX MNXR97042

46. ATP:cytidine 5'-phosphotransferase (CYTDK1), EC 2.7.1.48, 2.7.1.213
   Cytidine + ATP => H+ + ADP + CMP  (cytoplasm)
   Rhea 24675, 24676; KEGG R00513; MetaNetX MNXR97041

47. 5'-nucleotidase (AMP) (NTD7), EC 3.1.3.5
   H2O + AMP => Phosphate + Adenosine  (cytoplasm)
   Genes: G_AKP87831__46__1 or G_AKP90256__46__1
   Rhea 29376, 29378; KEGG R00183; MetaNetX MNXR102037

48. Adenosine kinase (ADNK1), EC 2.7.1.74, 2.7.1.20
   ATP + Adenosine => H+ + ADP + AMP  (cytoplasm)
   Genes: G_AKP89814__46__1
   Rhea 20827, 20824; KEGG R00185; MetaNetX MNXR95456

49. Adenylate kinase (ADK1), EC 2.7.4.3
   ATP + AMP <=> 2 ADP  (cytoplasm)
   Genes: G_AKP89814__46__1
   Rhea 12975, 12973; KEGG R00127; MetaNetX MNXR95450

50. Nucleoside-diphosphate kinase (ATP:UDP) (NDPK2), EC 2.7.4.6
   ATP + UDP <=> ADP + UTP  (cytoplasm)
   Genes: G_AKP91376__46__1
   Rhea 25101, 25098; KEGG R00156; MetaNetX MNXR101935

51. Ribonucleoside-triphosphate reductase (UTP) (flavodoxin) (RNTR4c2)
   2 Flavodoxin reduced + 2 H+ + UTP => DUTP + H2O + 2 Flavodoxin semi oxidized  (cytoplasm)
   Genes: G_AKP88807__46__1
   MetaNetX MNXR104081

52. Nucleoside triphosphate pyrophosphorylase (utp) (NTPP8), EC 3.6.1.8, 3.6.1.9
   UTP + H2O => H+ + UMP + Diphosphate  (cytoplasm)
   Genes: G_AKP90879__46__1
   Rhea 29397, 29398; KEGG R00662; MetaNetX MNXR102055

53. Nucleoside-diphosphate kinase (ATP:GDP) (NDPK1), EC 2.7.4.6
   ATP + GDP <=> ADP + GTP  (cytoplasm)
   Genes: G_AKP91376__46__1
   Rhea 27689, 27686; KEGG R00330; MetaNetX MNXR96119

54. ADPribose diphosphatase (ADPRDP), EC 3.6.1.13
   ADPribose + H2O => Alpha-D-Ribose 5-phosphate + 2 H+ + AMP  (cytoplasm)
   Genes: G_AKP88554__46__1 or G_AKP89764__46__1
   MetaNetX MNXR95480

55. AMP nucleosidase (AMPN), EC 3.2.2.4
   H2O + AMP => Alpha-D-Ribose 5-phosphate + Adenine  (cytoplasm)
   Genes: G_AKP90317__46__1
   MetaNetX MNXR95827

56. Cytosine deaminase (CSND), EC 3.5.4.1
   H+ + H2O + Cytosine => Ammonium + Uracil  (cytoplasm)
   Genes: G_AKP87595__46__1 or G_AKP87595__46__1 or G_AKP88633__46__1 or G_AKP89284__46__1
   Rhea 20605, 20606; KEGG R00974; MetaNetX MNXR96927

57. Ap5A hydrolase (AP5AH), EC 3.6.1.61
   H2O + P1,P5-Bis(5'-adenosyl) pentaphosphate => 2 H+ + ADP + ATP  (cytoplasm)
   Genes: G_AKP88122__46__1
   Rhea 30528, 30530; KEGG R09880; MetaNetX MNXR95859

58. Adenylate cyclase (ADNCYC), EC 4.6.1.1
   ATP => Diphosphate + CAMP  (cytoplasm)
   Genes: G_AKP92008__46__1 or G_AKP92008__46__1 or G_AKP92436__46__1
   Rhea 15389, 15390; KEGG R00089; MetaNetX MNXR95444

59. 3',5'-cyclic-nucleotide phosphodiesterase (PDE1), EC 3.1.4.53, 3.1.4.17
   H2O + CAMP => H+ + AMP  (cytoplasm)
   Genes: G_AKP87676__46__1 or G_AKP87767__46__1
   Rhea 25278, 25280; KEGG R00191; MetaNetX MNXR95886

60. Nucleoside-triphosphatase (GTP) (NTP3), EC 3.6.1.5, 3.6.5.5, 3.6.1.15, 3.6.5.3, 3.6.5.1, 3.6.5.2, 3.6.5.6, 3.6.5.4
   H2O + GTP => H+ + Phosphate + GDP  (cytoplasm)
   Genes: G_AKP89040__46__1 or G_AKP87877__46__1 or G_AKP92587__46__1 or G_AKP91366__46__1
   Rhea 19669, 19671; KEGG R00335; MetaNetX MNXR102043

61. Adentylate kinase (GTP) (ADK3), EC 2.7.4.10, 2.7.4.4
   GTP + AMP <=> ADP + GDP  (cytoplasm)
   Genes: G_AKP89814__46__1
   Rhea 29865, 29863; MetaNetX MNXR95452

62. Gp4G hydrolase (GP4GH)
   P1,P4-Bis(5'-guanosyl) tetraphosphate + H2O => 2 H+ + 2 GDP  (cytoplasm)
   Genes: G_AKP88122__46__1
   Rhea 30204, 30205; MetaNetX MNXR100398

63. Cytidylate kinase (CMP) (CYTK1), EC 2.7.4.25, 2.7.4.14
   ATP + CMP <=> ADP + CDP  (cytoplasm)
   Genes: G_AKP89006__46__1
   Rhea 11603, 11601; KEGG R00512; MetaNetX MNXR97047

64. CDP phosphohydrolase (CDPPH), EC 3.6.1.6, 3.6.1.5
   H2O + CDP => H+ + Phosphate + CMP  (cytoplasm)
   KEGG R00514; MetaNetX MNXR96559

65. Ribonucleoside-diphosphate reductase (CDP) (RNDR3), EC 1.17.4.1
   Reduced thioredoxin + CDP => Oxidized thioredoxin + H2O + DCDP  (cytoplasm)
   Genes: G_AKP88152__46__1 and G_AKP88151__46__1
   KEGG R02024; MetaNetX MNXR104064

66. Nucleoside-diphosphate kinase (ATP:dCDP) (NDPK7), EC 2.7.4.6
   ATP + DCDP <=> ADP + DCTP  (cytoplasm)
   Genes: G_AKP91376__46__1
   Rhea 27678, 27681; KEGG R02326; MetaNetX MNXR101939

67. DCTP deaminase (DCTPD), EC 3.5.4.13
   H+ + DCTP + H2O => DUTP + Ammonium  (cytoplasm)
   Genes: G_AKP92093__46__1
   Rhea 22683, 22681; KEGG R02325; MetaNetX MNXR97201

68. Nucleoside triphosphate pyrophosphorylase (dctp) (NTPP3), EC 3.6.1.9, 3.6.1.12, 3.6.1.65
   DCTP + H2O => H+ + Diphosphate + DCMP  (cytoplasm)
   Genes: G_AKP90879__46__1
   Rhea 22637, 22636; KEGG R01668; MetaNetX MNXR97203

69. Cytidylate kinase (dCMP) (CYTK2), EC 2.7.4.13, 2.7.4.14, 2.7.4.25
   ATP + DCMP <=> ADP + DCDP  (cytoplasm)
   Genes: G_AKP89006__46__1
   Rhea 25096, 25094; KEGG R01665; MetaNetX MNXR97053

70. 5'-nucleotidase (dCMP) (NTD3), EC 3.1.3.5, 3.1.3.89
   DCMP + H2O => Phosphate + Deoxycytidine  (cytoplasm)
   Genes: G_AKP87831__46__1 or G_AKP90256__46__1
   Rhea 29364, 29365; KEGG R01664; MetaNetX MNXR102033

71. Nucleoside-diphosphate kinase (ATP:CDP) (NDPK3), EC 2.7.4.6
   ATP + CDP <=> CTP + ADP  (cytoplasm)
   Genes: G_AKP91376__46__1
   Rhea 25240, 25239; KEGG R00570; MetaNetX MNXR101936

72. Nucleoside-triphosphatase (CTP) (NTP5), EC 3.6.1.5, 3.6.1.15
   CTP + H2O => H+ + Phosphate + CDP  (cytoplasm)
   Genes: G_AKP89040__46__1
   Rhea 29389, 29387; KEGG R00569; MetaNetX MNXR102045

73. Ribonucleoside-diphosphate reductase (CDP) (glutaredoxin) (RNDR3b)
   Glutaredoxin (reduced) + CDP => H2O + DCDP + Glutaredoxin (oxidized)  (cytoplasm)
   Genes: G_AKP88152__46__1
   MetaNetX MNXR104065

74. Pyruvate kinase(4) (PYK4), EC 2.7.1.40
   Phosphoenolpyruvate + H+ + CDP => CTP + Pyruvate  (cytoplasm)
   Genes: G_AKP88405__46__1
   KEGG R00572; MetaNetX MNXR103373

75. Ribonucleoside-triphosphate reductase (CTP) (flavodoxin) (RNTR3c2)
   2 Flavodoxin reduced + 2 H+ + CTP => DCTP + H2O + 2 Flavodoxin semi oxidized  (cytoplasm)
   Genes: G_AKP88807__46__1
   MetaNetX MNXR104078

76. Nucleoside triphosphate pyrophosphorylase (ctp) (NTPP4), EC 3.6.1.8, 3.6.1.9, 3.6.1.65
   CTP + H2O => H+ + Diphosphate + CMP  (cytoplasm)
   Genes: G_AKP90879__46__1
   Rhea 27765, 27763; KEGG R00515; MetaNetX MNXR102053

77. 5'-nucleotidase (dGMP) (NTD8pp), EC 3.1.3.5, 3.1.3.89
   H2O + DGMP => Deoxyguanosine + Phosphate  (periplasm)
   Genes: G_AKP87831__46__1 or G_AKP90256__46__1
   Rhea 29382, 29380; KEGG R01968; MetaNetX MNXR102038

78. Ribonucleoside-diphosphate reductase (UDP) (glutaredoxin) (RNDR4b)
   Glutaredoxin (reduced) + UDP => DUDP + H2O + Glutaredoxin (oxidized)  (cytoplasm)
   Genes: G_AKP88152__46__1
   MetaNetX MNXR104067

79. Ribonucleoside-diphosphate reductase (ADP) (glutaredoxin) (RNDR1b)
   ADP + Glutaredoxin (reduced) => DADP + H2O + Glutaredoxin (oxidized)  (cytoplasm)
   Genes: (G_AKP88151__46__1 and G_AKP88152__46__1) or (G_AKP90752__46__1 and G_AKP90750__46__1)
   MetaNetX MNXR104061

80. Ribonucleoside-diphosphate reductase (GDP) (glutaredoxin) (RNDR2b)
   Glutaredoxin (reduced) + GDP => DGDP + H2O + Glutaredoxin (oxidized)  (cytoplasm)
   Genes: (G_AKP88151__46__1 and G_AKP88152__46__1) or (G_AKP90752__46__1 and G_AKP90750__46__1)
   MetaNetX MNXR104063

81. Nucleoside-diphosphate kinase (ATP:dGDP) (NDPK5), EC 2.7.4.6
   DGDP + ATP <=> ADP + DGTP  (cytoplasm)
   Genes: G_AKP91376__46__1
   Rhea 27692, 27690; KEGG R01857; MetaNetX MNXR96118

82. Nucleoside triphosphate tripolyhydrolase (NTPTP1), EC 3.1.5.1
   H2O + DGTP => Inorganic triphosphate + Deoxyguanosine  (cytoplasm)
   Genes: G_AKP92655__46__1
   Rhea 15196, 15195; KEGG R01856; MetaNetX MNXR102057

83. Nucleoside triphosphate pyrophosphorylase (dgtp) (NTPP1), EC 3.6.1.-, 3.6.1.19, 3.6.1.9
   H2O + DGTP => H+ + Diphosphate + DGMP  (cytoplasm)
   Genes: G_AKP90879__46__1
   Rhea 28364, 28363; KEGG R01855; MetaNetX MNXR102049

84. 5'-nucleotidase (dGMP) (NTD8), EC 3.1.3.5, 3.1.3.89
   DGMP + H2O => Phosphate + Deoxyguanosine  (cytoplasm)
   Genes: G_AKP87831__46__1 or G_AKP90256__46__1
   Rhea 29382, 29380; KEGG R01968; MetaNetX MNXR102038

85. Deoxyguanylate kinase (dGMP:ATP) (DGK1), EC 2.7.4.13, 2.7.4.12, 2.7.4.8
   ATP + DGMP <=> ADP + DGDP  (cytoplasm)
   Genes: G_AKP90307__46__1
   Rhea 12697, 12699; KEGG R02090; MetaNetX MNXR97320

86. Guanylate cyclase (GUACYC), EC 4.6.1.2, 4.6.1.1
   GTP => Diphosphate + 3',5'-Cyclic GMP  (cytoplasm)
   Genes: G_AKP92008__46__1 or G_AKP92008__46__1 or G_AKP92436__46__1
   Rhea 13668, 13667; KEGG R00434; MetaNetX MNXR100463

87. 3',5'-cyclic-nucleotide phosphodiesterase (PDE4), EC 3.1.4.35, 3.1.4.17
   H2O + 3',5'-Cyclic GMP => H+ + GMP  (cytoplasm)
   Genes: G_AKP87676__46__1 or G_AKP87767__46__1
   Rhea 16957, 16958; KEGG R01234; MetaNetX MNXR100078

88. ATP amine hydrolysis (spontaneous) (ATPHs), EC 3.5.4.17, 3.5.4.18
   H+ + ATP + H2O => Ammonium + ITP  (cytoplasm)
   Genes: none (spontaneous)
   Rhea 13038, 13040; KEGG R00088; MetaNetX MNXR96130

89. Adentylate kinase (ITP) (ADK4)
   ITP + AMP <=> ADP + IDP  (cytoplasm)
   Genes: G_AKP89814__46__1
   Rhea 29868, 29870; MetaNetX MNXR95453

90. Nucleoside-triphosphatase (ITP) (NTP10), EC 3.6.1.5
   H2O + ITP => H+ + Phosphate + IDP  (cytoplasm)
   Genes: G_AKP89040__46__1
   Rhea 28331, 28332; KEGG R00719; MetaNetX MNXR100892

91. Nucleoside triphosphate pyrophosphorylase (itp) (NTPP9), EC 3.6.1.8, 3.6.1.-, 3.6.1.9
   H2O + ITP => H+ + IMP + Diphosphate  (cytoplasm)
   Genes: G_AKP90879__46__1
   Rhea 29399, 29402; KEGG R00720; MetaNetX MNXR102056

92. 5'-nucleotidase (XMP) (NTD10pp), EC 3.1.3.5
   H2O + Xanthosine 5'-phosphate => Xanthosine + Phosphate  (periplasm)
   Genes: G_AKP87831__46__1 or G_AKP90256__46__1
   Rhea 28532, 28530; KEGG R02719; MetaNetX MNXR102029

93. 5'-nucleotidase (dUMP) (NTD1pp), EC 3.1.3.5, 3.1.3.89
   DUMP + H2O => Deoxyuridine + Phosphate  (periplasm)
   Genes: G_AKP87831__46__1 or G_AKP90256__46__1
   Rhea 29358, 29355; KEGG R02102; MetaNetX MNXR102028

94. 5'-nucleotidase (UMP) (NTD2pp), EC 3.1.3.5
   H2O + UMP => Uridine + Phosphate  (periplasm)
   Genes: G_AKP87831__46__1 or G_AKP90256__46__1
   Rhea 29362, 29360; KEGG R00963; MetaNetX MNXR102032

95. 5'-nucleotidase (dCMP) (NTD3pp), EC 3.1.3.5, 3.1.3.89
   H2O + DCMP => Deoxycytidine + Phosphate  (periplasm)
   Genes: G_AKP87831__46__1 or G_AKP90256__46__1
   Rhea 29364, 29365; KEGG R01664; MetaNetX MNXR102033

96. 5'-nucleotidase (CMP) (NTD4pp), EC 3.1.3.5, 3.1.3.91
   H2O + CMP => Cytidine + Phosphate  (periplasm)
   Genes: G_AKP87831__46__1 or G_AKP90256__46__1
   Rhea 29370, 29368; KEGG R00511; MetaNetX MNXR102034

97. 5'-nucleotidase (dTMP) (NTD5pp), EC 3.1.3.35, 3.1.3.89, 3.1.3.5
   H2O + DTMP => Thymidine + Phosphate  (periplasm)
   Genes: G_AKP87831__46__1 or G_AKP90256__46__1
   Rhea 11081, 11083; KEGG R01569; MetaNetX MNXR102035

98. 5'-nucleotidase (dAMP) (NTD6pp), EC 3.1.3.5, 3.1.3.89
   H2O + DAMP => Phosphate + Deoxyadenosine  (periplasm)
   Genes: G_AKP87831__46__1 or G_AKP90256__46__1
   Rhea 29371, 29374; KEGG R02088; MetaNetX MNXR102036

99. 5'-nucleotidase (AMP) (NTD7pp), EC 3.1.3.5
   H2O + AMP => Adenosine + Phosphate  (periplasm)
   Genes: G_AKP87831__46__1 or G_AKP90256__46__1
   Rhea 29376, 29378; KEGG R00183; MetaNetX MNXR102037

100. 5'-nucleotidase (GMP) (NTD9pp), EC 3.1.3.5
   H2O + GMP => Guanosine + Phosphate  (periplasm)
   Genes: G_AKP87831__46__1 or G_AKP90256__46__1
   Rhea 27715, 27716; KEGG R01227; MetaNetX MNXR100381

101. Ribonucleoside-diphosphate reductase (GDP) (RNDR2), EC 1.17.4.1
   GDP + Reduced thioredoxin => DGDP + Oxidized thioredoxin + H2O  (cytoplasm)
   Genes: G_AKP88152__46__1 and G_AKP88151__46__1
   KEGG R02019; MetaNetX MNXR104062

102. Guanine phosphoribosyltransferase (GUAPRT), EC 2.4.2.8, 2.4.2.7, 2.4.2.22
   Guanine + 5-Phospho-alpha-D-ribose 1-diphosphate => Diphosphate + GMP  (cytoplasm)
   Genes: G_AKP91361__46__1 or G_AKP92453__46__1
   Rhea 25427, 25426; KEGG R01229; MetaNetX MNXR100409

103. 5'-nucleotidase (IMP) (NTD11pp), EC 3.1.3.5, 3.1.3.99
   H2O + IMP => Inosine + Phosphate  (periplasm)
   Genes: G_AKP87831__46__1 or G_AKP90256__46__1
   Rhea 27721, 27718; KEGG R01126; MetaNetX MNXR102030

104. Diguanylate cyclase (DGUNC)
   2 GTP => Cyclic diguanosine monophosphate + 2 Diphosphate  (cytoplasm)
   Genes: G_AKP90466__46__1 or G_AKP89131__46__1 or G_AKP91875__46__1 or G_AKP88087__46__1
   MetaNetX MNXR97353

105. Linear diguanylate phosphodiesterase (LDGUNPD)
   5-Phosphoguanylyl(3->5)guanosine + H2O => H+ + 2 GMP  (cytoplasm)
   Genes: G_AKP91097__46__1
   MetaNetX MNXR101036

106. Ribonucleoside-triphosphate reductase (ATP) (flavodoxin) (RNTR1c2)
   2 Flavodoxin reduced + 2 H+ + ATP => DATP + H2O + 2 Flavodoxin semi oxidized  (cytoplasm)
   Genes: G_AKP88807__46__1
   MetaNetX MNXR104072

107. Ribonucleoside-triphosphate reductase (GTP) (flavodoxin) (RNTR2c2)
   2 Flavodoxin reduced + 2 H+ + GTP => H2O + 2 Flavodoxin semi oxidized + DGTP  (cytoplasm)
   Genes: G_AKP88807__46__1
   MetaNetX MNXR104075

108. Ap4A synthetase (AP4AS), EC 2.7.7
   H+ + 2 ATP => Diphosphate + P1,P4-Bis(5'-adenosyl) tetraphosphate  (cytoplasm)
   Genes: G_AKP89952__46__1
   Rhea 34936, 34935; MetaNetX MNXR95858

109. Ap4A hydrolase (AP4AH), EC 3.6.1.41
   H2O + P1,P4-Bis(5'-adenosyl) tetraphosphate => 2 H+ + 2 ADP  (cytoplasm)
   Genes: G_AKP88122__46__1
   Rhea 24254, 24253; KEGG R00125; MetaNetX MNXR95856

110. Peroxyaminoacrylate reductase (POAACR)
   NADH + Peroxyaminoacrylate => NAD+ + H2O + 3-Aminoacrylate  (cytoplasm)
   Genes: G_AKP91983__46__1
   MetaNetX MNXR103056

111. 3-aminoacrylate hydrolase (3AMACHYD), EC 3.5.1.-
   H+ + H2O + 3-Aminoacrylate => Ammonium + Malonate semialdehyde  (cytoplasm)
   Genes: G_AKP88027__46__1
   Rhea 34948, 34947; KEGG R09983; MetaNetX MNXR94854

112. Malonic semialdehyde reductase (MSAR), EC 1.1.1.298, 1.1.1.-
   H+ + Malonate semialdehyde + NADPH => NADP+ + 3-Hydroxypropanoate  (cytoplasm)
   Genes: G_AKP87929__46__1
   Rhea 26439, 26438; KEGG R09289; MetaNetX MNXR101737

113. Pyruvate kinase(2) (PYK2), EC 2.7.1.40
   Phosphoenolpyruvate + H+ + UDP => UTP + Pyruvate  (cytoplasm)
   Genes: G_AKP88405__46__1
   KEGG R00659; MetaNetX MNXR103372

114. Pyruvate kinase(3) (PYK3), EC 2.7.1.40
   Phosphoenolpyruvate + H+ + GDP => GTP + Pyruvate  (cytoplasm)
   Genes: G_AKP88405__46__1
   Rhea 30295, 30296; KEGG R00430; MetaNetX MNXR100460

115. Nicotinate-nucleotide adenylyltransferase (NNATr), EC 2.7.7.18, 2.7.7.1
   H+ + ATP + Nicotinate D-ribonucleotide <=> Diphosphate + Deamino-NAD+  (cytoplasm)
   Genes: G_AKP91435__46__1
   Rhea 22863, 22861; KEGG R03005; MetaNetX MNXR101978

116. GTP amine hydrolysis (spontaneous) (GTPHs)
   H+ + H2O + GTP => XTP + Ammonium  (cytoplasm)
   Genes: G_AKP92400__46__1
   MetaNetX MNXR100459

117. Nucleoside triphosphate pyrophosphorylase (xtp) (NTPP11), EC 3.6.1.66, 3.6.1.-
   XTP + H2O => H+ + Diphosphate + Xanthosine 5'-phosphate  (cytoplasm)
   Genes: G_AKP90325__46__1
   Rhea 28613, 28610; KEGG R02720; MetaNetX MNXR102051

118. 5'-nucleotidase (XMP) (NTD10), EC 3.1.3.5
   Xanthosine 5'-phosphate + H2O => Xanthosine + Phosphate  (cytoplasm)
   Genes: G_AKP87831__46__1 or G_AKP90256__46__1
   Rhea 28532, 28530; KEGG R02719; MetaNetX MNXR102029

119. Nucleoside triphosphate pyrophosphorylase (atp) (NTPP6), EC 3.6.1.8, 3.6.1.9
   ATP + H2O => H+ + Diphosphate + AMP  (cytoplasm)
   Genes: G_AKP90879__46__1
   Rhea 14248, 14247; KEGG R00087; MetaNetX MNXR102054

120. Nucleoside triphosphate pyrophosphorylase (gtp) (NTPP2), EC 3.6.1.8, 3.6.1.-, 3.6.1.9
   H2O + GTP => H+ + Diphosphate + GMP  (cytoplasm)
   Genes: G_AKP90879__46__1
   Rhea 29391, 29392; KEGG R00426; MetaNetX MNXR102052

121. Guanine deaminase (GUAD), EC 3.5.4.3
   H+ + Guanine + H2O => Xanthine + Ammonium  (cytoplasm)
   Genes: G_AKP89285__46__1
   Rhea 14665, 14667; KEGG R01676; MetaNetX MNXR100464

122. Xanthine phosphoribosyltransferase (XPPT), EC 2.4.2.8, 2.4.2.22
   Xanthine + 5-Phospho-alpha-D-ribose 1-diphosphate => Diphosphate + Xanthosine 5'-phosphate  (cytoplasm)
   Genes: G_AKP91361__46__1
   Rhea 10800, 10803; KEGG R02142; MetaNetX MNXR105243